Metabolic pathways - Miscanthus floridulus (part 12 of 14)
KEGG pathway mflo01100
Organism: Miscanthus floridulus (Eukaryotes > Plants > Monocots > Grass family)
Projected from a reference pathway through KEGG orthologs, so not all of it need apply to this organism.

Further reactions
(S)-Ureidoglycolate <=> Ammonia + Glyoxylate. (S)-Ureidoglycolate + H2O <=> Glyoxylate + 2 Ammonia + CO2 (R00469, EC 3.5.1.116). Catalysed by ureidoglycolate amidohydrolase: 136504238, 136504250, 136504452.
Urea <=> HCO3-. Urea + 2 H2O <=> HCO3- + 2 Ammonia (R13420, EC 3.5.1.5). Catalysed by urease: 136532270, 136541321.
HCO3- <=> CO2. HCO3- + H+ <=> CO2 + H2O (R10092, EC 4.2.1.1). Catalysed by carbonic anhydrase: 136450205, 136450206, 136450207, 136456285, 136456286, 136456288, 136456289, 136542030; carbonic anhydrase: 136463430, 136463479, 136473197, 136473199, 136481456, 136481496, 136493421, 136497553, 136497766, 136501165, 136501561, 136501578, 136501906, 136502171, 136526285, 136542009.
ADP-glucose <=> D-Glucose 1-phosphate. ADP-glucose + H2O <=> AMP + D-Glucose 1-phosphate (R00951, EC 3.6.1.21). Catalysed by ADP-sugar diphosphatase: 136508467, 136527411.
Starch <=> Dextrin. Starch <=> Dextrin + Maltose (R02112, EC 3.2.1.1, 3.2.1.2). Catalysed by alpha-amylase: 136456456, 136456460, 136467800, 136467801, 136467813, 136478160, 136494862, 136494867, 136497485, 136499983, 136500363, 136500371, 136500478, 136541918, 136542017, 136549898; beta-amylase: 136449440, 136461484, 136475587, 136487538, 136536428, 136539745, 136540202, 136541743, 136546903, 136549016, 136553250.
Maltodextrin <=> Maltose. Maltodextrin + H2O <=> Maltose (R11262, EC 3.2.1.1, 3.2.1.2). Catalysed by alpha-amylase: 136456456, 136456460, 136467800, 136467801, 136467813, 136478160, 136494862, 136494867, 136497485, 136499983, 136500363, 136500371, 136500478, 136541918, 136542017, 136549898; beta-amylase: 136449440, 136461484, 136475587, 136487538, 136536428, 136539745, 136540202, 136541743, 136546903, 136549016, 136553250.
Maltose <=> D-Glucose. Maltose + H2O <=> 2 D-Glucose (R00028, EC 3.2.1.20). Catalysed by alpha-glucosidase: 136519437, 136524831, 136527072.
Maltose <=> D-Glucose. Amylose + n D-Glucose <=> n Maltose (R05196, EC 2.4.1.25). Catalysed by 4-alpha-glucanotransferase: 136534449, 136542648, 136542763, 136552777.
6-Pyruvoyltetrahydropterin <=> 6-Lactoyl-5,6,7,8-tetrahydropterin. 6-Lactoyl-5,6,7,8-tetrahydropterin + NADP+ <=> 6-Pyruvoyltetrahydropterin + NADPH + H+ (R04285, EC 1.1.1.184). Catalysed by carbonyl reductase 1: 136453971, 136459784, 136459844, 136463766, 136470272, 136470278.
7,8-Dihydrobiopterin <=> Sepiapterin. 7,8-Dihydrobiopterin + NADP+ <=> Sepiapterin + NADPH + H+ (R02975, EC 1.1.1.184). Catalysed by carbonyl reductase 1: 136453971, 136459784, 136459844, 136463766, 136470272, 136470278.
4a-Hydroxytetrahydrobiopterin <=> Dihydrobiopterin. 4a-Hydroxytetrahydrobiopterin <=> Dihydrobiopterin + H2O (R04734, EC 4.2.1.96). Catalysed by 4a-hydroxytetrahydrobiopterin dehydratase: 136452644.
O-Acetyl-L-serine <=> S-Sulfo-L-cysteine. O-Acetyl-L-serine + Thiosulfate <=> S-Sulfo-L-cysteine + Acetate (R03132, EC 2.5.1.144). Catalysed by S-sulfo-L-cysteine synthase (O-acetyl-L-serine-dependent): 136450510, 136456732, 136460058.
Naringenin <=> Naringenin 7-O-beta-D-glucoside. Naringenin 7-O-beta-D-glucoside + H2O <=> Naringenin + beta-D-Glucose (R13081, EC 3.2.1.21). Catalysed by beta-glucosidase: 136449733, 136462489, 136464253, 136464577, 136471023, 136518223, 136518254, 136518265, 136518427, 136531439; beta-glucosidase: 136457916, 136474304, 136474989, 136491088, 136491090, 136491093, 136491094, 136491097, 136496415, 136496560, 136496565, 136496665, 136497183, 136521274, 136521283, 136521490, 136521505, 136528425, 136528880, 136550507, 136551283.
Apigenin <=> Luteolin. Apigenin + [Reduced NADPH---hemoprotein reductase] + Oxygen <=> Luteolin + [Oxidized NADPH---hemoprotein reductase] + H2O (R06537, EC 1.14.14.82). Catalysed by flavonoid 3'-monooxygenase: 136462318, 136463721, 136477613, 136477614, 136480697, 136512247, 136516893, 136517003, 136517739, 136525850.
Apigenin <=> Naringenin. Naringenin + [Reduced NADPH---hemoprotein reductase] + Oxygen <=> Apigenin + [Oxidized NADPH---hemoprotein reductase] + 2 H2O (R12278, EC 1.14.19.76). Catalysed by flavone synthase II: 136492961.
Tyramine <=> 4-Hydroxyphenylacetaldehyde. Tyramine + H2O + Oxygen <=> 4-Hydroxyphenylacetaldehyde + Ammonia + Hydrogen peroxide (R02382, EC 1.4.3.21). Catalysed by primary-amine oxidase: 136467701, 136467711, 136490781, 136490787, 136494585, 136496779, 136542488, 136544464, 136547098.
Very-long-chain acyl-CoA <=> Very-long-chain trans-2,3-dehydroacyl-CoA. Very-long-chain acyl-CoA + NADP+ <=> Very-long-chain trans-2,3-dehydroacyl-CoA + NADPH + H+ (R10828, EC 1.3.1.93). Catalysed by very-long-chain enoyl-CoA reductase: 136449585, 136461792.
1,3-Diaminopropane <=> 3-Aminopropanal. 1,3-Diaminopropane + Oxygen + H2O <=> 3-Aminopropanal + Ammonia + Hydrogen peroxide (R03139, EC 1.4.3.21). Catalysed by primary-amine oxidase: 136467701, 136467711, 136490781, 136490787, 136494585, 136496779, 136542488, 136544464, 136547098.
(S)-4-Hydroxymandelonitrile <=> Dhurrin. Dhurrin + H2O <=> (S)-4-Hydroxymandelonitrile + beta-D-Glucose (R10035, EC 3.2.1.21). Catalysed by beta-glucosidase: 136450872, 136450917, 136456726, 136456975, 136457223, 136470853, 136490778, 136490779, 136493135, 136496456, 136496802, 136504098, 136504110, 136504198, 136504207, 136511943, 136515678, 136519969, 136520054, 136520465, 136520885, 136522331, 136526219, 136534119, 136534629, 136546495, 136550006, 136550007, 136552021; beta-glucosidase: 136449733, 136462489, 136464253, 136464577, 136471023, 136518223, 136518254, 136518265, 136518427, 136531439; beta-glucosidase: 136457916, 136474304, 136474989, 136491088, 136491090, 136491093, 136491094, 136491097, 136496415, 136496560, 136496565, 136496665, 136497183, 136521274, 136521283, 136521490, 136521505, 136528425, 136528880, 136550507, 136551283.
Sphinganine <=> Sphinganine 1-phosphate. ATP + Sphinganine <=> ADP + Sphinganine 1-phosphate (R02976, EC 2.7.1.91). Catalysed by sphingosine kinase: 136450539, 136450627, 136546977, 136552550.
Sphinganine 1-phosphate <=> Ethanolamine phosphate. Sphinganine 1-phosphate <=> Ethanolamine phosphate + Hexadecanal (R02464, EC 4.1.2.27). Catalysed by sphinganine-1-phosphate aldolase: 136449732, 136461946.
Sphinganine <=> Dihydroceramide. Dihydroceramide + H2O <=> Fatty acid + Sphinganine (R06518, EC 3.5.1.23). Catalysed by dihydroceramidase: 136538226; neutral ceramidase: 136450141, 136450177, 136450178, 136452498.
Dihydroceramide <=> Phytoceramide. Dihydroceramide + 2 Ferrocytochrome b5 + Oxygen + 2 H+ <=> Phytoceramide + 2 Ferricytochrome b5 + H2O (R06526, EC 1.14.18.5). Catalysed by sphinganine C4-monooxygenase: 136456314, 136462443, 136464995, 136468425, 136468429, 136468746, 136468800, 136470904, 136478087, 136478098, 136480372, 136480376, 136485211, 136489163, 136522347, 136522401, 136532198, 136547276.
Sphinganine <=> Phytosphingosine. Sphinganine + 2 Ferrocytochrome b5 + Oxygen + 2 H+ <=> Phytosphingosine + 2 Ferricytochrome b5 + H2O (R06525, EC 1.14.18.5). Catalysed by sphinganine C4-monooxygenase: 136456314, 136462443, 136464995, 136468425, 136468429, 136468746, 136468800, 136470904, 136478087, 136478098, 136480372, 136480376, 136485211, 136489163, 136522347, 136522401, 136532198, 136547276.
Phytosphingosine <=> Phytoceramide. Phytoceramide + H2O <=> Fatty acid + Phytosphingosine (R06528, EC 3.5.1.23). Catalysed by neutral ceramidase: 136450141, 136450177, 136450178, 136452498.
N-Acylsphingosine <=> Ceramide 1-phosphate. ATP + N-Acylsphingosine <=> ADP + Ceramide 1-phosphate (R01495, EC 2.7.1.138). Catalysed by ceramide kinase: 136467449.
N-Acylsphingosine <=> Sphingosine. Acyl-CoA + Sphingosine <=> CoA + N-Acylsphingosine (R01496, EC 2.3.1.291, 2.3.1.297). Catalysed by very-long-chain ceramide synthase: 136462346, 136463660, 136477544, 136478019, 136546120, 136551696; ceramide synthase: 136502070, 136535955, 136540207.
N-Acylsphingosine <=> Glucosylceramide. Glucosylceramide + H2O <=> D-Glucose + N-Acylsphingosine (R01498, EC 3.2.1.45). Catalysed by non-lysosomal glucosylceramidase: 136483649, 136483669, 136486626, 136524810, 136525238, 136531778, 136532507, 136534928, 136536333.
S-(Hydroxymethyl)glutathione <=> S-Formylglutathione. S-(Hydroxymethyl)glutathione + NAD+ <=> S-Formylglutathione + NADH + H+ (R06983, EC 1.1.1.284). Catalysed by S-(hydroxymethyl)glutathione dehydrogenase / alcohol dehydrogenase: 136467963, 136478337, 136478341, 136505665, 136505687, 136535126, 136540494, 136540495, 136542627, 136547251, 136547253.
S-Formylglutathione <=> Formate. S-Formylglutathione + H2O <=> Formate + Glutathione (R00527, EC 3.1.2.12). Catalysed by S-formylglutathione hydrolase: 136451090, 136459877.
(GlcNAc)2 (Man)5 (Asn)1 <=> (GlcNAc)3 (Man)5 (Asn)1. UDP-N-acetyl-D-glucosamine + G00012 <=> UDP + G00013 (R05983, EC 2.4.1.101). Catalysed by alpha-1,3-mannosyl-glycoprotein beta-1,2-N-acetylglucosaminyltransferase: 136502691, 136502710, 136507902.
D-Galacturonate <=> 1-Phospho-alpha-D-galacturonate. ATP + D-Galacturonate <=> ADP + 1-Phospho-alpha-D-galacturonate (R01980, EC 2.7.1.44). Catalysed by galacturonokinase: 136491402, 136497993.
Molybdoenzyme molybdenum cofactor <=> Thio-molybdenum cofactor. Molybdoenzyme molybdenum cofactor + L-Cysteine + Reduced acceptor + H+ <=> Thio-molybdenum cofactor + L-Alanine + H2O + Acceptor (R11583, EC 2.8.1.9). Catalysed by molybdenum cofactor sulfurtransferase: 136520667.
Dopamine <=> 3,4-Dihydroxyphenylacetaldehyde. Dopamine + H2O + Oxygen <=> 3,4-Dihydroxyphenylacetaldehyde + Ammonia + Hydrogen peroxide (R04300, EC 1.4.3.21). Catalysed by primary-amine oxidase: 136467701, 136467711, 136490781, 136490787, 136494585, 136496779, 136542488, 136544464, 136547098.
gamma-L-Glutamyl-L-cysteine <=> 5-Oxoproline + L-Cysteine (R02743, EC 4.3.2.9). Catalysed by gamma-glutamylcyclotransferase, plant: 136463308, 136473571, 136473594, 136490654, 136497242.
5-Oxoproline <=> L-Glutamate. ATP + 5-Oxoproline + 2 H2O <=> ADP + Orthophosphate + L-Glutamate (R00251, EC 3.5.2.9). Catalysed by 5-oxoprolinase (ATP-hydrolysing): 136517269, 136517377.
Propanoate <=> Propanoyl-CoA. ATP + Propanoate + CoA <=> AMP + Diphosphate + Propanoyl-CoA (R00925, EC 6.2.1.1). Catalysed by acetyl-CoA synthetase: 136467102, 136473672, 136477345, 136494874, 136496587.
D-Tagatose 6-phosphate <=> D-Tagatose 1,6-bisphosphate. D-Tagatose 6-phosphate + ATP <=> D-Tagatose 1,6-bisphosphate + ADP (R03236, EC 2.7.1.11). Catalysed by 6-phosphofructokinase 1: 136450427, 136456510, 136461579, 136478877, 136489257, 136493114, 136493122, 136496857, 136501676, 136502326, 136513150, 136513218, 136516816, 136517985, 136518009, 136520115, 136520382, 136528204, 136539102, 136541951, 136551773.
D-Tagatose 6-phosphate <=> D-Tagatose 1,6-bisphosphate. CTP + D-Tagatose 6-phosphate <=> CDP + D-Tagatose 1,6-bisphosphate (R03237, EC 2.7.1.11). Catalysed by 6-phosphofructokinase 1: 136450427, 136456510, 136461579, 136478877, 136489257, 136493114, 136493122, 136496857, 136501676, 136502326, 136513150, 136513218, 136516816, 136517985, 136518009, 136520115, 136520382, 136528204, 136539102, 136541951, 136551773.
D-Tagatose 6-phosphate <=> D-Tagatose 1,6-bisphosphate. UTP + D-Tagatose 6-phosphate <=> UDP + D-Tagatose 1,6-bisphosphate (R03238, EC 2.7.1.11). Catalysed by 6-phosphofructokinase 1: 136450427, 136456510, 136461579, 136478877, 136489257, 136493114, 136493122, 136496857, 136501676, 136502326, 136513150, 136513218, 136516816, 136517985, 136518009, 136520115, 136520382, 136528204, 136539102, 136541951, 136551773.
D-Tagatose 6-phosphate <=> D-Tagatose 1,6-bisphosphate. ITP + D-Tagatose 6-phosphate <=> IDP + D-Tagatose 1,6-bisphosphate (R03239, EC 2.7.1.11). Catalysed by 6-phosphofructokinase 1: 136450427, 136456510, 136461579, 136478877, 136489257, 136493114, 136493122, 136496857, 136501676, 136502326, 136513150, 136513218, 136516816, 136517985, 136518009, 136520115, 136520382, 136528204, 136539102, 136541951, 136551773.
D-myo-Inositol 1,4,5-trisphosphate <=> 1D-myo-Inositol 1,4-bisphosphate. D-myo-Inositol 1,4,5-trisphosphate + H2O <=> 1D-myo-Inositol 1,4-bisphosphate + Orthophosphate (R03394, EC 3.1.3.56). Catalysed by type I inositol polyphosphate 5-phosphatase IP5P1/2: 136549702.
1D-myo-Inositol 1,4-bisphosphate <=> myo-Inositol 4-phosphate. 1D-myo-Inositol 1,4-bisphosphate + H2O <=> myo-Inositol 4-phosphate + Orthophosphate (R03393, EC 3.1.3.57). Catalysed by 3'(2'), 5'-bisphosphate nucleotidase / inositol polyphosphate 1-phosphatase: 136503266, 136504369, 136506719, 136506768.
myo-Inositol 4-phosphate <=> myo-Inositol. myo-Inositol 4-phosphate + H2O <=> myo-Inositol + Orthophosphate (R01186, EC 3.1.3.25). Catalysed by myo-inositol-1(or 4)-monophosphatase: 136468607; inositol-phosphate phosphatase / L-galactose 1-phosphate phosphatase: 136472011, 136538268, 136538678; inositol-phosphate phosphatase / L-galactose 1-phosphate phosphatase / histidinol-phosphatase: 136458031.
D-myo-Inositol 1,4,5-trisphosphate <=> 1D-myo-Inositol 1,3,4,5-tetrakisphosphate. 1D-myo-Inositol 1,3,4,5-tetrakisphosphate + H2O <=> D-myo-Inositol 1,4,5-trisphosphate + Orthophosphate (R03434, EC 3.1.3.62). Catalysed by multiple inositol-polyphosphate phosphatase / 2,3-bisphosphoglycerate 3-phosphatase: 136489796, 136515684.
1D-myo-Inositol 1,3,4,5-tetrakisphosphate <=> 1D-myo-Inositol 1,3,4-trisphosphate. ATP + 1D-myo-Inositol 1,3,4-trisphosphate <=> ADP + 1D-myo-Inositol 1,3,4,5-tetrakisphosphate (R03428, EC 2.7.1.159). Catalysed by inositol-1,3,4-trisphosphate 5/6-kinase / inositol-tetrakisphosphate 1-kinase: 136473570, 136473595, 136519295, 136526890, 136527450, 136535306, 136539060; inositol-1,3,4-trisphosphate 5/6-kinase: 136542163, 136550026.
D-myo-Inositol 1,4,5-trisphosphate <=> 1D-myo-Inositol 1,4,5,6-tetrakisphosphate. ATP + D-myo-Inositol 1,4,5-trisphosphate <=> ADP + 1D-myo-Inositol 1,4,5,6-tetrakisphosphate (R05800, EC 2.7.1.151). Catalysed by inositol-polyphosphate multikinase: 136463462, 136473802, 136477359, 136477410.
1D-myo-Inositol 1,4,5,6-tetrakisphosphate <=> 1D-myo-Inositol 1,3,4,5,6-pentakisphosphate. ATP + 1D-myo-Inositol 1,4,5,6-tetrakisphosphate <=> ADP + 1D-myo-Inositol 1,3,4,5,6-pentakisphosphate (R05801, EC 2.7.1.151). Catalysed by inositol-polyphosphate multikinase: 136463462, 136473802, 136477359, 136477410.
1D-myo-Inositol 3-phosphate <=> myo-Inositol. ATP + myo-Inositol <=> ADP + 1D-myo-Inositol 3-phosphate (R07279, EC 2.7.1.64). Catalysed by 1D-myo-inositol 3-kinase: 136456457.
Agmatine <=> N-Carbamoylputrescine. Agmatine + H2O <=> N-Carbamoylputrescine + Ammonia (R01416, EC 3.5.3.12). Catalysed by agmatine deiminase: 136495469.
N-Carbamoylputrescine <=> Putrescine. N-Carbamoylputrescine + H2O <=> Putrescine + CO2 + Ammonia (R01152, EC 3.5.1.53). Catalysed by N-carbamoylputrescine amidase: 136467086, 136467107, 136477338.
4-Aminobutyraldehyde <=> 4-Aminobutanoate. 4-Aminobutyraldehyde + NADP+ + H2O <=> 4-Aminobutanoate + NADPH + H+ (R01986, EC 1.2.1.3). Catalysed by aldehyde dehydrogenase (NAD+): 136474464, 136474487, 136481633, 136481640, 136486456, 136492220, 136497237, 136497409, 136508151, 136520222, 136527174, 136547525, 136547571; aldehyde dehydrogenase family 7 member A1: 136535291, 136541987, 136549888.
4-Aminobutyraldehyde <=> 4-Aminobutanoate. 4-Aminobutyraldehyde + NAD+ + H2O <=> 4-Aminobutanoate + NADH + H+ (R02549, EC 1.2.1.3). Catalysed by aldehyde dehydrogenase (NAD+): 136474464, 136474487, 136481633, 136481640, 136486456, 136492220, 136497237, 136497409, 136508151, 136520222, 136527174, 136547525, 136547571; aldehyde dehydrogenase family 7 member A1: 136535291, 136541987, 136549888.
N-Methylputrescine <=> 1-Methylpyrrolinium. N-Methylputrescine + Oxygen + H+ <=> 1-Methylpyrrolinium + Hydrogen peroxide + Ammonia (R04027, EC 1.4.3.21). Catalysed by primary-amine oxidase: 136467701, 136467711, 136490781, 136490787, 136494585, 136496779, 136542488, 136544464, 136547098.
Spermidine <=> 1,3-Diaminopropane + 4-Aminobutyraldehyde. Spermidine + Oxygen + H2O <=> 1,3-Diaminopropane + 4-Aminobutyraldehyde + Hydrogen peroxide (R01914, EC 1.5.3.14). Catalysed by polyamine oxidase: 136501765, 136501772, 136550990.
Spermidine <=> Putrescine. Spermidine + Oxygen + H2O <=> Putrescine + 3-Aminopropanal + Hydrogen peroxide (R09077, EC 1.5.3.17). Catalysed by polyamine oxidase: 136491471, 136492492, 136492700, 136492738, 136497517, 136497519, 136497931, 136497933, 136497938, 136497940.
3,4-Dihydroxymandelaldehyde <=> 3,4-Dihydroxyphenylethyleneglycol. 3,4-Dihydroxyphenylethyleneglycol + NAD+ <=> 3,4-Dihydroxymandelaldehyde + NADH + H+ (R04880, EC 1.1.1.1). Catalysed by S-(hydroxymethyl)glutathione dehydrogenase / alcohol dehydrogenase: 136467963, 136478337, 136478341, 136505665, 136505687, 136535126, 136540494, 136540495, 136542627, 136547251, 136547253; alcohol dehydrogenase class-P: 136456847, 136467389, 136481892, 136481971, 136484822, 136486693, 136518921, 136538408, 136538417, 136538432.
L-Glutamate 5-semialdehyde <=> L-Glutamate. L-Glutamate 5-semialdehyde + NAD+ + H2O <=> L-Glutamate + NADH + H+ (R00245, EC 1.2.1.88). Catalysed by 1-pyrroline-5-carboxylate dehydrogenase: 136516359.
3'-Phosphoadenylyl sulfate <=> Adenylyl sulfate. 3'-Phosphoadenylyl sulfate + H2O <=> Adenylyl sulfate + Orthophosphate (R00508, EC 3.1.3.7). Catalysed by 3'(2'), 5'-bisphosphate nucleotidase: 136464821, 136475142, 136552531; 3'(2'), 5'-bisphosphate nucleotidase / inositol polyphosphate 1-phosphatase: 136503266, 136504369, 136506719, 136506768.
alpha-D-Galactose 1-phosphate <=> UDP-alpha-D-galactose. UTP + alpha-D-Galactose 1-phosphate <=> Diphosphate + UDP-alpha-D-galactose (R00502, EC 2.7.7.64). Catalysed by UDP-sugar pyrophosphorylase: 136520317, 136527325, 136527568.
UDP-L-arabinose <=> UDP-L-arabinofuranose (R09009, EC 5.4.99.30). Catalysed by reversibly glycosylated polypeptide / UDP-arabinopyranose mutase: 136453290, 136492640, 136496666, 136513802, 136530691, 136532789, 136535377, 136547150, 136547168.
Arabinan <=> L-Arabinose. Arabinan + H2O <=> Arabinan + L-Arabinose (R01762, EC 3.2.1.55). Catalysed by alpha-L-arabinofuranosidase: 136477810, 136477818, 136479118, 136481221, 136483647, 136484722, 136486212, 136504116, 136504122, 136506800, 136532414, 136545850, 136547585, 136552957.
UDP-D-galacturonate <=> Pectin. n UDP-D-galacturonate <=> n UDP + Pectin (R05191, EC 2.4.1.43). Catalysed by alpha-1,4-galacturonosyltransferase: 136464447, 136464493, 136474825, 136474843, 136477265, 136477492, 136482198, 136482525, 136485303, 136493793, 136494599, 136495651, 136496705, 136504826, 136504951, 136507087, 136508538, 136508592, 136513138, 136520947, 136527240, 136527716, 136527914, 136529450, 136532425, 136542181, 136545334, 136546447, 136547499, 136551989.
Lactose <=> alpha-D-Glucose + D-Galactose. Lactose + H2O <=> alpha-D-Glucose + D-Galactose (R01678, EC 3.2.1.23). Catalysed by beta-galactosidase: 136451110; beta-galactosidase: 136516939.
UDP-alpha-D-galactose <=> alpha-D-Galactosyl-(1->3)-1D-myo-inositol. UDP-alpha-D-galactose + myo-Inositol <=> UDP + alpha-D-Galactosyl-(1->3)-1D-myo-inositol (R01192, EC 2.4.1.123). Catalysed by inositol 3-alpha-galactosyltransferase: 136472041, 136472042, 136498905, 136500077, 136534972, 136534973, 136540016, 136552956.
alpha-D-Galactosyl-(1->3)-1D-myo-inositol <=> Raffinose. alpha-D-Galactosyl-(1->3)-1D-myo-inositol + Sucrose <=> myo-Inositol + Raffinose (R02411, EC 2.4.1.82). Catalysed by raffinose synthase: 136449516, 136472786, 136484195, 136515965, 136520600, 136521483, 136527316, 136527382, 136531391, 136543529.
Raffinose <=> Sucrose. Raffinose + H2O <=> D-Galactose + Sucrose (R01103, EC 3.2.1.22). Catalysed by alpha-galactosidase: 136485495, 136524391, 136530463, 136541703, 136541801, 136543920, 136550583, 136551462, 136551539, 136551541, 136551543, 136552915.
Raffinose <=> Melibiose. Raffinose + H2O <=> Melibiose + D-Fructose (R02410, EC 3.2.1.26). Catalysed by beta-fructofuranosidase: 136467084, 136467110, 136475890, 136477337, 136477405, 136491011, 136491214, 136493007, 136494902, 136494904, 136494906, 136496425, 136496654, 136496739, 136497692; beta-fructofuranosidase: 136449933, 136462539, 136462639, 136465121, 136467090, 136467103, 136467120, 136467581, 136467650, 136475578, 136477409, 136477483, 136483573, 136483575, 136489908, 136490001, 136546025.
Melibiose <=> D-Glucose. Melibiose + H2O <=> D-Galactose + D-Glucose (R01101, EC 3.2.1.22). Catalysed by alpha-galactosidase: 136485495, 136524391, 136530463, 136541703, 136541801, 136543920, 136550583, 136551462, 136551539, 136551541, 136551543, 136552915.
Raffinose <=> Stachyose. alpha-D-Galactosyl-(1->3)-1D-myo-inositol + Raffinose <=> myo-Inositol + Stachyose (R03418, EC 2.4.1.67). Catalysed by stachyose synthetase: 136480880, 136485632, 136485871.
Stachyose <=> D-Gal alpha 1->6D-Gal alpha 1->6D-Glucose. Stachyose + H2O <=> D-Gal alpha 1->6D-Gal alpha 1->6D-Glucose + D-Fructose (R03635, EC 3.2.1.26). Catalysed by beta-fructofuranosidase: 136467084, 136467110, 136475890, 136477337, 136477405, 136491011, 136491214, 136493007, 136494902, 136494904, 136494906, 136496425, 136496654, 136496739, 136497692; beta-fructofuranosidase: 136449933, 136462539, 136462639, 136465121, 136467090, 136467103, 136467120, 136467581, 136467650, 136475578, 136477409, 136477483, 136483573, 136483575, 136489908, 136490001, 136546025.
D-Gal alpha 1->6D-Gal alpha 1->6D-Glucose <=> D-Galactose. D-Gal alpha 1->6D-Gal alpha 1->6D-Glucose + H2O <=> D-Galactose + Melibiose (R05549, EC 3.2.1.22). Catalysed by alpha-galactosidase: 136485495, 136524391, 136530463, 136541703, 136541801, 136543920, 136550583, 136551462, 136551539, 136551541, 136551543, 136552915.
Raffinose <=> Stachyose. Stachyose + H2O <=> Raffinose + D-Galactose (R03634, EC 3.2.1.22). Catalysed by alpha-galactosidase: 136485495, 136524391, 136530463, 136541703, 136541801, 136543920, 136550583, 136551462, 136551539, 136551541, 136551543, 136552915.
1-Alkyl-2-acylglycerol <=> 1-Alkyl-2-acylglycerophosphoethanolamine. CDP-ethanolamine + 1-Alkyl-2-acylglycerol <=> CMP + 1-Alkyl-2-acylglycerophosphoethanolamine (R06364, EC 2.7.8.1). Catalysed by ethanolaminephosphotransferase: 136466534, 136475548, 136521027, 136521057, 136527366, 136527421.
sn-Glycerol 3-phosphate <=> Glycerol. sn-Glycerol 3-phosphate + H2O <=> Glycerol + Orthophosphate (R00841, EC 3.1.3.21). Catalysed by (DL)-glycerol-3-phosphatase: 136471797, 136476260, 136476314.
sn-Glycerol 3-phosphate <=> Glycerone phosphate. sn-Glycerol 3-phosphate + NAD+ <=> Glycerone phosphate + NADH + H+ (R00842, EC 1.1.1.8). Catalysed by glycerol-3-phosphate dehydrogenase (NAD+): 136453156, 136453997, 136459226, 136459267, 136459876, 136502011, 136512145, 136512320, 136515937, 136545535.
sn-Glycerol 3-phosphate <=> Glycerol. ATP + Glycerol <=> ADP + sn-Glycerol 3-phosphate (R00847, EC 2.7.1.30). Catalysed by glycerol kinase: 136493855, 136493878, 136496423.
sn-Glycerol 3-phosphate <=> Glycerone phosphate. sn-Glycerol 3-phosphate + FAD <=> Glycerone phosphate + FADH2 (R00848, EC 1.1.5.3). Catalysed by glycerol-3-phosphate dehydrogenase: 136494482, 136495282.
2-Acetyl-1-alkyl-sn-glycero-3-phosphocholine <=> 1-Organyl-2-lyso-sn-glycero-3-phosphocholine. Acetyl-CoA + 1-Organyl-2-lyso-sn-glycero-3-phosphocholine <=> CoA + 2-Acetyl-1-alkyl-sn-glycero-3-phosphocholine (R03437, EC 2.3.1.67). Catalysed by lysophosphatidylcholine acyltransferase / lyso-PAF acetyltransferase: 136458178, 136458180, 136511445, 136517322, 136517407, 136521079, 136527339, 136529363; lysophospholipid acyltransferase: 136467439, 136477389.
1-Organyl-2-lyso-sn-glycero-3-phosphocholine <=> 1-Radyl-2-acyl-sn-glycero-3-phosphocholine. Acyl-CoA + 1-Organyl-2-lyso-sn-glycero-3-phosphocholine <=> CoA + 1-Radyl-2-acyl-sn-glycero-3-phosphocholine (R03438, EC 2.3.1.23). Catalysed by lysophosphatidylcholine acyltransferase / lyso-PAF acetyltransferase: 136458178, 136458180, 136511445, 136517322, 136517407, 136521079, 136527339, 136529363.
1-Organyl-2-lyso-sn-glycero-3-phosphocholine <=> 1-Radyl-2-acyl-sn-glycero-3-phosphocholine. 1-Radyl-2-acyl-sn-glycero-3-phosphocholine + H2O <=> 1-Organyl-2-lyso-sn-glycero-3-phosphocholine + Carboxylate (R07387, EC 3.1.1.4). Catalysed by secretory phospholipase A2: 136474822, 136475145, 136538367; TAG lipase / steryl ester hydrolase / phospholipase A2 / LPA acyltransferase: 136450474, 136450596, 136459058.
1,2-Diacyl-sn-glycerol <=> Phosphatidate. ATP + 1,2-Diacyl-sn-glycerol <=> ADP + Phosphatidate (R02240, EC 2.7.1.107). Catalysed by diacylglycerol kinase (ATP): 136450632, 136453190, 136459131, 136459162, 136476310, 136478224, 136478239, 136491546, 136492414, 136497651, 136500502, 136501820, 136504887, 136504907, 136506790, 136532722, 136539526, 136539609, 136541977.
1,2-Diacyl-3-beta-D-galactosyl-sn-glycerol <=> 1,2-Diacyl-sn-glycerol. UDP-alpha-D-galactose + 1,2-Diacyl-sn-glycerol <=> UDP + 1,2-Diacyl-3-beta-D-galactosyl-sn-glycerol (R02691, EC 2.4.1.46). Catalysed by 1,2-diacylglycerol 3-beta-galactosyltransferase: 136467927, 136472704, 136472816, 136475112, 136501610, 136541962.
1,2-Diacyl-sn-glycerol <=> Triacylglycerol. Phospholipid + 1,2-Diacyl-sn-glycerol <=> Lysophospholipid + Triacylglycerol (R05333, EC 2.3.1.158). Catalysed by phospholipid:diacylglycerol acyltransferase: 136541993.
1,2-Diacyl-3-beta-D-galactosyl-sn-glycerol <=> Digalactosyl-diacylglycerol. 1,2-Diacyl-3-beta-D-galactosyl-sn-glycerol + UDP-alpha-D-galactose <=> Digalactosyl-diacylglycerol + UDP (R04469, EC 2.4.1.241). Catalysed by digalactosyldiacylglycerol synthase: 136483277, 136486329, 136486395, 136497112, 136533868, 136535506, 136540880.
1,2-Diacyl-3-beta-D-galactosyl-sn-glycerol <=> 1,2-Diacyl-3-O-[beta-D-galactosyl-(1->6)-beta-D-galactosyl]-sn-glycerol. 2 1,2-Diacyl-3-beta-D-galactosyl-sn-glycerol <=> 1,2-Diacyl-3-O-[beta-D-galactosyl-(1->6)-beta-D-galactosyl]-sn-glycerol + 1,2-Diacyl-sn-glycerol (R04472, EC 2.4.1.184). Catalysed by galactolipid galactosyltransferase: 136483951, 136484229, 136484344, 136536997.
delta-Carotene <=> epsilon-Carotene (R07840, EC 5.5.1.18). Catalysed by lycopene epsilon-cyclase: 136450070, 136456162, 136456164.
3-(Methylthio)propanoate <=> 1,2-Dihydroxy-5-(methylthio)pent-1-en-3-one. 1,2-Dihydroxy-5-(methylthio)pent-1-en-3-one + Oxygen <=> 3-(Methylthio)propanoate + Formate + CO (R07363, EC 1.13.11.53). Catalysed by 1,2-dihydroxy-3-keto-5-methylthiopentene dioxygenase: 136540617.
Phytic acid <=> 1-Diphosinositol pentakisphosphate. ATP + Phytic acid <=> ADP + 1-Diphosinositol pentakisphosphate (R05799, EC 2.7.4.24). Catalysed by inositol-hexakisphosphate/diphosphoinositol-pentakisphosphate 1-kinase: 136456656, 136456669, 136520236, 136521551.
5-PP-InsP5 <=> 1D-myo-Inositol 1,5-bis(diphosphate) 2,3,4,6-tetrakisphosphate. ATP + 5-PP-InsP5 <=> ADP + 1D-myo-Inositol 1,5-bis(diphosphate) 2,3,4,6-tetrakisphosphate (R08964, EC 2.7.4.24). Catalysed by inositol-hexakisphosphate/diphosphoinositol-pentakisphosphate 1-kinase: 136456656, 136456669, 136520236, 136521551.
Pelargonidin <=> Pelargonidin 3-O-glucoside + UDP. Pelargonidin + UDP-glucose <=> Pelargonidin 3-O-glucoside + UDP (R06534, EC 2.4.1.115). Catalysed by anthocyanidin 3-O-glucosyltransferase: 136522343, 136522986, 136524488, 136526772, 136528746, 136547155, 136547162.
Lactosylceramide <=> Globotriaosylceramide. H2O + Globotriaosylceramide <=> D-Galactose + Lactosylceramide (R05961, EC 3.2.1.22). Catalysed by alpha-galactosidase: 136485495, 136524391, 136530463, 136541703, 136541801, 136543920, 136550583, 136551462, 136551539, 136551541, 136551543, 136552915.
Globotriaosylceramide <=> Globoside. H2O + Globoside <=> N-Acetyl-D-galactosamine + Globotriaosylceramide (R05963, EC 3.2.1.52). Catalysed by hexosaminidase: 136450929, 136450937, 136456945, 136459622, 136512068, 136512342, 136512463, 136517627, 136535470, 136547020, 136547081, 136552592.
Globoside <=> IV4-alpha-Gal-Gb4Cer. UDP-D-galactose + Globoside <=> UDP + IV4-alpha-Gal-Gb4Cer (R11376, EC 2.4.1.228). Catalysed by lactosylceramide 4-alpha-galactosyltransferase: 136490985.
NORint <=> NOR2 antigen. UDP-D-galactose + NORint <=> UDP + NOR2 antigen (R11377, EC 2.4.1.228). Catalysed by lactosylceramide 4-alpha-galactosyltransferase: 136490985.
GM2 <=> GM1. GM1 + H2O <=> GM2 + D-Galactose (R06010, EC 3.2.1.23). Catalysed by beta-galactosidase: 136516939.
GM3 <=> GM2. GM2 + H2O <=> GM3 + N-Acetyl-D-galactosamine (R06004, EC 3.2.1.52). Catalysed by hexosaminidase: 136450929, 136450937, 136456945, 136459622, 136512068, 136512342, 136512463, 136517627, 136535470, 136547020, 136547081, 136552592.
Pectate <=> D-Galacturonate. Pectate + H2O <=> D-Galacturonate + Pectate (R01982, EC 3.2.1.15, 3.2.1.67). Catalysed by polygalacturonase: 136452500, 136452517, 136454784, 136456951, 136456972, 136476657, 136479270, 136479281, 136479302, 136479405, 136479413, 136479423, 136484729, 136485304, 136496007, 136503957, 136524264, 136535202, 136535390, 136537774, 136537777, 136550653; galacturan 1,4-alpha-galacturonidase: 136458313, 136466794, 136466799, 136472957, 136475976, 136501427, 136502309, 136519413, 136519963, 136520022, 136521475, 136521558, 136521610, 136521773, 136524827, 136528210, 136528625.
Pectate <=> 4-(4-Deoxy-alpha-D-gluc-4-enuronosyl)-D-galacturonate. Pectate <=> 4-(4-Deoxy-alpha-D-gluc-4-enuronosyl)-D-galacturonate + Pectate (R02361, EC 4.2.2.2). Catalysed by pectate lyase: 136453388, 136462981, 136463031, 136476014, 136476079, 136488059, 136494342, 136506958, 136507086, 136507976, 136521032, 136521305, 136521311, 136521486, 136522017, 136522135, 136522494, 136527956, 136528758, 136528902, 136530935, 136538995.
Choline phosphate <=> Choline. Choline phosphate + H2O <=> Choline + Orthophosphate (R06871, EC 3.1.3.75). Catalysed by phosphoethanolamine/phosphocholine phosphatase: 136450380, 136458894.
Phosphatidylethanolamine <=> Phosphatidate. Phosphatidylethanolamine + H2O <=> Ethanolamine + Phosphatidate (R02051, EC 3.1.4.4). Catalysed by phospholipase D1/2: 136449893, 136450401, 136461667, 136461676, 136485664, 136485808, 136497939, 136510205, 136510465, 136512898, 136513187, 136516422, 136516826, 136520640, 136527454, 136528274, 136528516, 136528999, 136530146, 136531754, 136531757, 136535792, 136536110, 136541601, 136541622, 136541623, 136542213, 136546251, 136550083, 136551800; phospholipase D3/4: 136522216, 136522265, 136529253, 136529310.
Phosphatidylethanolamine <=> Phosphatidylserine. Phosphatidylethanolamine + L-Serine <=> Phosphatidylserine + Ethanolamine (R07376, EC 2.7.8.29). Catalysed by phosphatidylserine synthase 2: 136449672, 136461887, 136511632.
CDP-diacylglycerol <=> Phosphatidylglycerophosphate. CDP-diacylglycerol + sn-Glycerol 3-phosphate <=> CMP + Phosphatidylglycerophosphate (R01801, EC 2.7.8.5). Catalysed by CDP-diacylglycerol---glycerol-3-phosphate 3-phosphatidyltransferase: 136500991, 136533278.
Phosphatidylglycerophosphate <=> Phosphatidylglycerol. Phosphatidylglycerophosphate + H2O <=> Phosphatidylglycerol + Orthophosphate (R02029, EC 3.1.3.27). Catalysed by phosphatidylglycerophosphatase: 136453179, 136456696, 136533416.
CDP-diacylglycerol + Phosphatidylglycerol <=> Cardiolipin. Phosphatidylglycerol + CDP-diacylglycerol <=> Cardiolipin + CMP (R02030, EC 2.7.8.41). Catalysed by cardiolipin synthase (CMP-forming): 136453382.
D-Glucose 6-phosphate <=> D-Glucose. ATP + D-Glucose <=> ADP + D-Glucose 6-phosphate (R00299, EC 2.7.1.1). Catalysed by hexokinase: 136450439, 136450561, 136451096, 136455066, 136456528, 136457121, 136511932, 136513222, 136513590, 136514069, 136514118, 136517053, 136517648, 136517786.
